Organism: Mus musculus
Category: Metabolic

Summary:
A triglyceride (TG, triacylglycerol, TAG, or triacylglyceride) is an ester derived from glycerol and three fatty acids. Triglycerides are the main constituents of body fat in humans and other animals, as well as vegetable fat. They are also present in the blood to enable the bidirectional transference of adipose fat and blood glucose from the liver, and are a major component of human skin oils (Wikipedia). De novo biosynthesis of triglycerides is also known as the phosphatidic acid pathway, and it is mainly associated with the liver and adipose tissue. All membrane-localized enzymes are coloured dark green in the image. First, dihydroxyacetone phosphate (or glycerone phosphate) from glycolysis is used by the cytosolic enzyme glycerol-3-phosphate dehydrogenase [NAD(+)] to synthesize sn-glycerol 3-phosphate. Second, the mitochondrial outer membrane enzyme glycerol-3-phosphate acyltransferase esterifies an acyl-group to the sn-1 position of sn-glycerol 3-phosphate to form 1-acyl-sn-glycerol 3-phosphate (lysophosphatidic acid or LPA). The next three steps are localized to the endoplasmic reticulum membrane. The enzyme 1-acyl-sn-glycerol-3-phosphate acyltransferase converts LPA into phosphatidic acid (1,2-diacyl-sn-glycerol 3-phosphate) by esterifying an acyl-group to the sn-2 position of the glycerol backbone. Next, magnesium-dependent phosphatidate phosphatase catalyzes the conversion of phosphatidic acid into diacylglycerol. Last, the enzyme diacylglycerol O-acyltransferase synthesizes triacylglycerol from diacylglycerol and a fatty acyl-CoA.

Proteins:
Diacylglycerol O-acyltransferase 1 (Dgat1, Q9Z2A7); Glycerol-3-phosphate acyltransferase 1, mitochondrial (Gpam, Q61586); Phosphatidate phosphatase LPIN1 (Lpin1, Q91ZP3); 1-acyl-sn-glycerol-3-phosphate acyltransferase beta (Agpat2, Q8K3K7); Glycerol-3-phosphate dehydrogenase [NAD(+)], cytoplasmic (Gpd1, P13707)

Metabolites:
Coenzyme A; DG(20:1(11Z)/20:1(11Z)/0:0); Dihydroxyacetone phosphate; Glycerol 3-phosphate; Gondoyl-CoA; Hydrogen Ion; LPA(20:1(11Z)/0:0); Meadoyl-CoA; NAD; NADH; PA(20:1(11Z)/20:1(11Z)); Phosphate; TG(20:1(11Z)/20:1(11Z)/20:3(5Z,8Z,11Z)); Water

Reactions and transport:
1. NADH + Dihydroxyacetone phosphate + Hydrogen Ion => NAD + Glycerol 3-phosphate; catalysed by Glycerol-3-phosphate dehydrogenase [NAD(+)], cytoplasmic (Gpd1)
2. Gondoyl-CoA + Glycerol 3-phosphate => Coenzyme A + LPA(20:1(11Z)/0:0); catalysed by Glycerol-3-phosphate acyltransferase 1, mitochondrial (Gpam)
3. Transport: LPA(20:1(11Z)/0:0) [Mitochondrial Outer Membrane] => LPA(20:1(11Z)/0:0) [Endoplasmic Reticulum Membrane]
4. Gondoyl-CoA + LPA(20:1(11Z)/0:0) => Coenzyme A + PA(20:1(11Z)/20:1(11Z)); catalysed by 1-acyl-sn-glycerol-3-phosphate acyltransferase beta (Agpat2)
5. Water + PA(20:1(11Z)/20:1(11Z)) => Phosphate + DG(20:1(11Z)/20:1(11Z)/0:0); catalysed by Phosphatidate phosphatase LPIN1 (Lpin1)
6. Meadoyl-CoA + DG(20:1(11Z)/20:1(11Z)/0:0) => Coenzyme A + TG(20:1(11Z)/20:1(11Z)/20:3(5Z,8Z,11Z)); catalysed by Diacylglycerol O-acyltransferase 1 (Dgat1)

Linked pathways:
Glycolysis via Dihydroxyacetone phosphate

Pathway: De Novo Triacylglycerol Biosynthesis TG(20:1(11Z)/20:1(11Z)/20:3(5Z,8Z,11Z)) (SMP0067590, PW068600)